A KEGG organism pathway
Organism: Bacillus pseudomycoides 219298 (Prokaryotes > Bacteria > Bacilli > Bacillus) (part 6 of 8)
The steps and any description are KEGG's general ones. This genome's genes are matched to them by orthology.

Further reactions:
* 3-Oxopropanoate <=> beta-Alanine. beta-Alanine + 2-Oxoglutarate <=> 3-Oxopropanoate + L-Glutamate (R00908, EC 2.6.1.19). Catalysed by 4-aminobutyrate aminotransferase / (S)-3-amino-2-methylpropionate transaminase / 5-aminovalerate transaminase: gabT.
* Propanoyl-CoA <=> Propanoyl phosphate. Propanoyl-CoA + Orthophosphate <=> Propanoyl phosphate + CoA (R00921, EC 2.3.1.8). Catalysed by phosphate acetyltransferase: pta; putative phosphotransacetylase: DJ92_5366.
* Propanoyl-CoA <=> 2-Methylacetoacetyl-CoA. Propanoyl-CoA + Acetyl-CoA <=> CoA + 2-Methylacetoacetyl-CoA (R00927, EC 2.3.1.16). Catalysed by acetyl-CoA acyltransferase: DJ92_1786, DJ92_2101.
* Propanoyl-CoA <=> Enzyme N6-(S-propyldihydrolipoyl)lysine. Propanoyl-CoA + Enzyme N6-(dihydrolipoyl)lysine <=> CoA + Enzyme N6-(S-propyldihydrolipoyl)lysine (R10998, EC 2.3.1.168). Catalysed by 2-oxoisovalerate dehydrogenase E2 component (dihydrolipoyl transacylase): DJ92_1259.
* Fumarate <=> L-Aspartate. L-Aspartate <=> Fumarate + Ammonia (R00490, EC 4.3.1.1). Catalysed by aspartate ammonia-lyase: aspA (DJ92_3216), aspA (DJ92_4338).
* L-Glutamate <=> L-Glutamine. L-Glutamine + H2O <=> L-Glutamate + Ammonia (R00256, EC 3.5.1.2, 6.3.5.5). Catalysed by glutaminase: glsA (DJ92_3080), glsA (DJ92_5575); carbamoyl-phosphate synthase large subunit: carB; carbamoyl-phosphate synthase small subunit: carA; phosphoribosylformylglycinamidine synthase subunit PurQ / glutaminase: purQ.
* 2-Oxoglutaramate <=> 2-Oxoglutarate. 2-Oxoglutaramate + H2O <=> 2-Oxoglutarate + Ammonia (R00269, EC 3.5.1.3). Catalysed by omega-amidase: DJ92_1129.
* L-Glutamate <=> D-Glutamate (R00260, EC 5.1.1.3). Catalysed by glutamate racemase: murI (DJ92_1581).
* 2-Oxoglutarate <=> L-Glutamate. 2 L-Glutamate + NADP+ <=> L-Glutamine + 2-Oxoglutarate + NADPH + H+ (R00114, EC 1.4.1.13). Catalysed by glutamate synthase (NADPH) large chain: DJ92_3105.
* L-Glutamate <=> (S)-1-Pyrroline-5-carboxylate. (S)-1-Pyrroline-5-carboxylate + NAD+ + 2 H2O <=> L-Glutamate + NADH + H+ (R00707, EC 1.2.1.88). Catalysed by 1-pyrroline-5-carboxylate dehydrogenase: pruA.
* 2-Oxoglutarate <=> L-Glutamate. L-Glutamate + NAD+ + H2O <=> 2-Oxoglutarate + Ammonia + NADH + H+ (R00243, EC 1.4.1.2). Catalysed by glutamate dehydrogenase: rocG (DJ92_3998), gudB (DJ92_4138).
* Glyoxylate <=> Glycolate. Glycolate + NADP+ <=> Glyoxylate + NADPH + H+ (R00465, EC 1.1.1.79). Catalysed by glyoxylate/hydroxypyruvate/2-ketogluconate reductase: DJ92_1991.
* (4R)-4-Hydroxy-2-oxoglutarate <=> L-erythro-4-Hydroxyglutamate. L-erythro-4-Hydroxyglutamate + 2-Oxoglutarate <=> (4R)-4-Hydroxy-2-oxoglutarate + L-Glutamate (R05052, EC 2.6.1.1). Catalysed by aspartate aminotransferase: DJ92_4195.
* L-erythro-4-Hydroxyglutamate <=> L-1-Pyrroline-3-hydroxy-5-carboxylate. L-1-Pyrroline-3-hydroxy-5-carboxylate + NAD+ + 2 H2O <=> L-erythro-4-Hydroxyglutamate + NADH + H+ (R04444, EC 1.2.1.88). Catalysed by 1-pyrroline-5-carboxylate dehydrogenase: pruA.
* L-erythro-4-Hydroxyglutamate <=> L-1-Pyrroline-3-hydroxy-5-carboxylate. L-1-Pyrroline-3-hydroxy-5-carboxylate + NADP+ + 2 H2O <=> L-erythro-4-Hydroxyglutamate + NADPH + H+ (R04445, EC 1.2.1.88). Catalysed by 1-pyrroline-5-carboxylate dehydrogenase: pruA.
* L-erythro-4-Hydroxyglutamate <=> L-4-Hydroxyglutamate semialdehyde. L-erythro-4-Hydroxyglutamate + NADH + H+ <=> L-4-Hydroxyglutamate semialdehyde + NAD+ + H2O (R05051, EC 1.2.1.88). Catalysed by 1-pyrroline-5-carboxylate dehydrogenase: pruA.
* (4R)-4-Hydroxy-2-oxoglutarate <=> L-erythro-4-Hydroxyglutamate. D-Aspartate + (4R)-4-Hydroxy-2-oxoglutarate <=> Oxaloacetate + L-erythro-4-Hydroxyglutamate (R05053, EC 2.6.1.21). Catalysed by D-alanine transaminase: dat (DJ92_2284), dat (DJ92_4815).
* Glyoxylate <=> Glycolate. Glycolate + Acceptor <=> Glyoxylate + Reduced acceptor (R00476, EC 1.1.99.14). Catalysed by glycolate dehydrogenase FAD-linked subunit: glcD; glycolate dehydrogenase iron-sulfur subunit: DJ92_3943.
* Pyridoxine <=> Pyridoxine phosphate. ATP + Pyridoxine <=> ADP + Pyridoxine phosphate (R01909, EC 2.7.1.35). Catalysed by pyridoxine kinase: pdxK (DJ92_2504).
* Glycine <=> L-2-Amino-3-oxobutanoic acid. Acetyl-CoA + Glycine <=> CoA + L-2-Amino-3-oxobutanoic acid (R00371, EC 2.3.1.29). Catalysed by glycine C-acetyltransferase: DJ92_3226.
* Ammonia <=> Hydroxylamine. Ammonia + NAD+ + H2O <=> Hydroxylamine + NADH + H+ (R00143, EC 1.7.99.1). Catalysed by hydroxylamine reductase: hcp (DJ92_4837).
* Ammonia <=> Carbamoyl phosphate. ATP + Ammonia + HCO3- <=> ADP + Carbamoyl phosphate + H2O (R00150, EC 2.7.2.2). Catalysed by carbamate kinase: arcC (DJ92_2996).
* L-Aspartate <=> D-Aspartate (R00491, EC 5.1.1.13). Catalysed by aspartate racemase: DJ92_5183.
* Acetate <=> Acetyl adenylate. ATP + Acetate <=> Diphosphate + Acetyl adenylate (R00316, EC 6.2.1.1). Catalysed by acetyl-CoA synthetase: DJ92_1738, DJ92_1757, DJ92_5093.
* Acetyl adenylate <=> Acetyl-CoA. Acetyl adenylate + CoA <=> AMP + Acetyl-CoA (R00236, EC 6.2.1.1). Catalysed by acetyl-CoA synthetase: DJ92_1738, DJ92_1757, DJ92_5093.
* Acetaldehyde <=> Acetate. Acetaldehyde + NAD+ + H2O <=> Acetate + NADH + H+ (R00710, EC 1.2.1.3). Catalysed by aldehyde dehydrogenase (NAD+): DJ92_3932, DJ92_5010, DJ92_5297, DJ92_537.
* Pyruvate <=> (R)-Lactate. (R)-Lactate + 2 Ferricytochrome c <=> Pyruvate + 2 Ferrocytochrome c + 2 H+ (R00197, EC 1.1.2.4). Catalysed by D-lactate dehydrogenase (cytochrome): DJ92_505.
* Pyruvate <=> Acetyl phosphate. Pyruvate + Orthophosphate + Oxygen <=> Acetyl phosphate + Hydrogen peroxide + CO2 (R00207, EC 1.2.3.3). Catalysed by pyruvate oxidase: DJ92_5004.
* Pyruvate <=> Acetyl-CoA. Acetyl-CoA + Formate <=> CoA + Pyruvate (R00212, EC 2.3.1.54). Catalysed by formate C-acetyltransferase: pflB (DJ92_3084).
* Pyruvate <=> (S)-Lactate. (S)-Lactate + NAD+ <=> Pyruvate + NADH + H+ (R00703, EC 1.1.1.27). Catalysed by L-lactate dehydrogenase: DJ92_1955, DJ92_2093, DJ92_4490.
* Pyruvate <=> L-Cysteine. L-Cysteine + H2O <=> Hydrogen sulfide + Pyruvate + Ammonia (R00782, EC 4.4.1.1, 4.4.1.13). Catalysed by cysteine-S-conjugate beta-lyase: metC; cysteine-S-conjugate beta-lyase: patB; cystathionine gamma-lyase / homocysteine desulfhydrase: mccB.
* L-Cystine <=> Thiocysteine. L-Cystine + H2O <=> Pyruvate + Ammonia + Thiocysteine (R02408, EC 4.4.1.1, 4.4.1.13). Catalysed by cysteine-S-conjugate beta-lyase: metC; cysteine-S-conjugate beta-lyase: patB; cystathionine gamma-lyase / homocysteine desulfhydrase: mccB.
* L-Cysteate <=> 3-Sulfopyruvate. L-Cysteate + 2-Oxoglutarate <=> 3-Sulfopyruvate + L-Glutamate (R02433, EC 2.6.1.1). Catalysed by aspartate aminotransferase: DJ92_4195.
* Pyruvate <=> D-Alanine. D-Alanine + 2-Oxoglutarate <=> Pyruvate + D-Glutamate (R01148, EC 2.6.1.21). Catalysed by D-alanine transaminase: dat.
* D-Alanine <=> D-Alanyl-D-alanine. ATP + 2 D-Alanine <=> ADP + Orthophosphate + D-Alanyl-D-alanine (R01150, EC 6.3.2.4). Catalysed by D-alanine-D-alanine ligase: DJ92_2839, DJ92_381.
* D-Alanine <=> O-D-Alanyl-poly(ribitol phosphate). ATP + D-Alanine + Poly(ribitol phosphate) <=> AMP + Diphosphate + O-D-Alanyl-poly(ribitol phosphate) (R02718, EC 6.1.1.13). Catalysed by D-alanine--poly(phosphoribitol) ligase subunit 1: dltA (DJ92_4023); D-alanine--poly(phosphoribitol) ligase subunit 2: dltC (DJ92_4021), dltC (DJ92_4475).
* Pyruvate <=> D-Alanine. D-Amino acid + Pyruvate <=> 2-Oxo acid + D-Alanine (R01344, EC 2.6.1.21). Catalysed by D-alanine transaminase: dat.
* Pyruvate <=> Mercaptopyruvate. Mercaptopyruvate + Thioredoxin <=> Hydrogen sulfide + Pyruvate + Thioredoxin disulfide (R03105, EC 2.8.1.2). Catalysed by thiosulfate/3-mercaptopyruvate sulfurtransferase: DJ92_4227.
* L-Cysteine <=> D-Cysteine (R00903, EC 5.1.1.10). Catalysed by amino-acid racemase: DJ92_1847, DJ92_4786.
* D-Cysteine <=> Pyruvate. D-Cysteine + H2O <=> Hydrogen sulfide + Ammonia + Pyruvate (R01874, EC 4.4.1.15). Catalysed by D-cysteine desulfhydrase: DJ92_159.
* 3-Sulfinylpyruvate <=> 3-Sulfino-L-alanine. 3-Sulfino-L-alanine + 2-Oxoglutarate <=> 3-Sulfinylpyruvate + L-Glutamate (R02619, EC 2.6.1.1). Catalysed by aspartate aminotransferase: DJ92_4195.
* L-Cysteine + [Enzyme]-cysteine <=> [Enzyme]-S-sulfanylcysteine. [Enzyme]-cysteine + L-Cysteine <=> [Enzyme]-S-sulfanylcysteine + L-Alanine (R07460, EC 2.8.1.7). Catalysed by cysteine desulfurase: DJ92_1495, DJ92_1529, DJ92_1741, iscS (DJ92_570).
* Taurine <=> Sulfoacetaldehyde. Taurine + Pyruvate <=> Sulfoacetaldehyde + L-Alanine (R05652, EC 2.6.1.77). Catalysed by taurine-pyruvate aminotransferase: DJ92_4255, DJ92_470.
* Mercaptopyruvate <=> L-Cysteine. L-Cysteine + 2-Oxoglutarate <=> Mercaptopyruvate + Glutamate (R00896, EC 2.6.1.1). Catalysed by aspartate aminotransferase: DJ92_4195.
* Phosphoenolpyruvate <=> Pyruvate. Nucleoside triphosphate + Pyruvate <=> NDP + Phosphoenolpyruvate (R02320, EC 2.7.1.40). Catalysed by pyruvate kinase: pyk.
* Oxaloacetate <=> L-Aspartate. L-Aspartate + H2O + Oxygen <=> Oxaloacetate + Ammonia + Hydrogen peroxide (R00357, EC 1.4.3.16, 1.4.3.2). Catalysed by L-aspartate oxidase: nadB; L-amino-acid oxidase: DJ92_4579.
* Glycine <=> N,N-Dimethylglycine. 2 S-Adenosyl-L-methionine + Glycine <=> 2 S-Adenosyl-L-homocysteine + N,N-Dimethylglycine (R10060, EC 2.1.1.156). Catalysed by glycine/sarcosine N-methyltransferase: DJ92_2202.
* 2-Oxoglutarate <=> Succinyl-CoA. 2-Oxoglutarate + CoA + NAD+ <=> Succinyl-CoA + CO2 + NADH + H+ (R08549, EC 1.2.1.105). Catalysed by 2-oxoglutarate dehydrogenase E1 component: sucA; dihydrolipoyl dehydrogenase: lpdA; 2-oxoglutarate dehydrogenase E2 component (dihydrolipoamide succinyltransferase): sucB.
* D-Glutamate <=> D-Glutamine. D-Glutamine + H2O <=> D-Glutamate + Ammonia (R01579, EC 3.5.1.2). Catalysed by glutaminase: glsA; phosphoribosylformylglycinamidine synthase subunit PurQ / glutaminase: purQ.
* L-Glutamine <=> D-Glutamine (R00579, EC 5.1.1.10). Catalysed by amino-acid racemase: DJ92_1847, DJ92_4786.
* 5'-Methylthioadenosine <=> 5'-S-Methyl-5'-thioinosine. 5'-Methylthioadenosine + H2O <=> 5'-S-Methyl-5'-thioinosine + Ammonia (R09660, EC 3.5.4.31). Catalysed by 5-methylthioadenosine/S-adenosylhomocysteine deaminase: DJ92_4423.
* 2-Hydroxy-6-oxoocta-2,4,7-trienoate <=> 3-Vinylcatechol. 3-Vinylcatechol + Oxygen <=> 2-Hydroxy-6-oxoocta-2,4,7-trienoate (R05404, EC 1.13.11.2). Catalysed by catechol 2,3-dioxygenase: DJ92_1457.
* 2-Methylpropanoyl-CoA <=> 2-Methylprop-2-enoyl-CoA. 2-Methylpropanoyl-CoA + Acceptor <=> 2-Methylprop-2-enoyl-CoA + Reduced acceptor (R02661, EC 1.3.8.1, 1.3.8.7). Catalysed by butyryl-CoA dehydrogenase: DJ92_2435; acyl-CoA dehydrogenase: DJ92_1789.
* (S)-3-Hydroxyisobutyrate <=> (S)-Methylmalonate semialdehyde. (S)-3-Hydroxyisobutyrate + NAD+ <=> (S)-Methylmalonate semialdehyde + NADH + H+ (R05066, EC 1.1.1.31). Catalysed by 3-hydroxyisobutyrate dehydrogenase: hgd (DJ92_4934).
* (S)-Methylmalonate semialdehyde <=> Propanoyl-CoA. (S)-Methylmalonate semialdehyde + CoA + NAD+ <=> Propanoyl-CoA + CO2 + NADH + H+ (R00935, EC 1.2.1.27). Catalysed by malonate-semialdehyde dehydrogenase (acetylating) / methylmalonate-semialdehyde dehydrogenase: mmsA.
* (S)-Methylmalonate semialdehyde <=> Methylmalonate. (S)-Methylmalonate semialdehyde + NAD+ + H2O <=> Methylmalonate + NADH + H+ (R03869, EC 1.2.1.3). Catalysed by aldehyde dehydrogenase (NAD+): DJ92_3932, DJ92_5010, DJ92_5297, DJ92_537.
* (S)-Methylmalonate semialdehyde <=> L-3-Aminoisobutanoate. L-3-Aminoisobutanoate + 2-Oxoglutarate <=> (S)-Methylmalonate semialdehyde + L-Glutamate (R04188, EC 2.6.1.22). Catalysed by 4-aminobutyrate aminotransferase / (S)-3-amino-2-methylpropionate transaminase / 5-aminovalerate transaminase: gabT.
* 2-Methylpropanoyl-CoA <=> [Dihydrolipoyllysine-residue (2-methylpropanoyl)transferase] S-(2-methylpropanoyl)dihydrolipoyllysine. 2-Methylpropanoyl-CoA + Enzyme N6-(dihydrolipoyl)lysine <=> CoA + [Dihydrolipoyllysine-residue (2-methylpropanoyl)transferase] S-(2-methylpropanoyl)dihydrolipoyllysine (R02662, EC 2.3.1.168). Catalysed by 2-oxoisovalerate dehydrogenase E2 component (dihydrolipoyl transacylase): DJ92_1259.
* Phenylpyruvate <=> 2-Hydroxyphenylacetate. Phenylpyruvate + Oxygen <=> 2-Hydroxyphenylacetate + CO2 (R01372, EC 1.13.11.27). Catalysed by 4-hydroxyphenylpyruvate dioxygenase: hppD.
* D-Phenylalanine <=> Phenylpyruvate. D-Phenylalanine + 2-Oxoglutarate <=> Phenylpyruvate + D-Glutamate (R01582, EC 2.6.1.21). Catalysed by D-alanine transaminase: dat.
* L-Phenylalanine <=> Phenylpyruvate. L-Phenylalanine + H2O + Oxygen <=> Phenylpyruvate + Ammonia + Hydrogen peroxide (R00689, EC 1.4.3.2). Catalysed by L-amino-acid oxidase: DJ92_4579.
* 2-Phenylacetamide <=> Phenylacetic acid. 2-Phenylacetamide + H2O <=> Phenylacetic acid + Ammonia (R02540, EC 3.5.1.4). Catalysed by amidase: DJ92_4624.
* L-Phenylalanine <=> L-Tyrosine. Tetrahydrobiopterin + L-Phenylalanine + Oxygen <=> Dihydrobiopterin + L-Tyrosine + H2O (R01795, EC 1.14.16.1). Catalysed by phenylalanine-4-hydroxylase: DJ92_1455.
* 4-Hydroxyphenylacetate <=> 3,4-Dihydroxyphenylacetate. 4-Hydroxyphenylacetate + Oxygen + NADH + H+ <=> 3,4-Dihydroxyphenylacetate + NAD+ + H2O (R02698, EC 1.14.14.9). Catalysed by anthranilate 3-monooxygenase (FAD) / 4-hydroxyphenylacetate 3-monooxygenase: DJ92_4629.
* Mandelonitrile <=> Prunasin. Prunasin + H2O <=> Mandelonitrile + D-Glucose (R02558, EC 3.2.1.21). Catalysed by beta-glucosidase: DJ92_3650.
* Prunasin <=> Amygdalin. Prunasin + D-Glucose <=> Amygdalin + H2O (R02985, EC 3.2.1.21). Catalysed by beta-glucosidase: DJ92_3650.
* Quercetin <=> Isoquercitrin. Isoquercitrin + H2O <=> Quercetin + beta-D-Glucose (R13065, EC 3.2.1.21). Catalysed by beta-glucosidase: DJ92_3650.
* Itaconate <=> Itaconyl-CoA. ATP + Itaconate + CoA <=> ADP + Orthophosphate + Itaconyl-CoA (R02404, EC 6.2.1.5). Catalysed by succinyl-CoA synthetase alpha subunit: sucD; succinyl-CoA synthetase beta subunit: sucC.
* Glycerone phosphate <=> Methylglyoxal. Glycerone phosphate <=> Methylglyoxal + Orthophosphate (R01016, EC 4.2.3.3). Catalysed by methylglyoxal synthase: mgsA (DJ92_4184).
* GTP <=> Guanosine 3'-diphosphate 5'-triphosphate. ATP + GTP <=> AMP + Guanosine 3'-diphosphate 5'-triphosphate (R00429, EC 2.7.6.5). Catalysed by GTP diphosphokinase / guanosine-3',5'-bis(diphosphate) 3'-diphosphatase: DJ92_1506; GTP pyrophosphokinase: ywaC (DJ92_1445), yjbM (DJ92_3816).
* Guanosine 3'-diphosphate 5'-triphosphate <=> Guanosine 3',5'-bis(diphosphate). Guanosine 3'-diphosphate 5'-triphosphate + H2O <=> Guanosine 3',5'-bis(diphosphate) + Orthophosphate (R03409, EC 3.6.1.11, 3.6.1.40). Catalysed by exopolyphosphatase / guanosine-5'-triphosphate,3'-diphosphate pyrophosphatase: DJ92_1091.
* Guanosine 3',5'-bis(diphosphate) <=> GDP. Guanosine 3',5'-bis(diphosphate) + H2O <=> GDP + Diphosphate (R00336, EC 3.1.7.2). Catalysed by GTP diphosphokinase / guanosine-3',5'-bis(diphosphate) 3'-diphosphatase: DJ92_1506.
* GDP <=> GTP. GTP + Pyruvate <=> GDP + Phosphoenolpyruvate (R00430, EC 2.7.1.40). Catalysed by pyruvate kinase: pyk.
* Guanosine <=> Guanine. Guanosine + H2O <=> Guanine + D-Ribose (R01677, EC 3.2.2.1). Catalysed by purine nucleosidase: DJ92_5166, DJ92_533.
* Guanine <=> GMP. GMP + Diphosphate <=> Guanine + 5-Phospho-alpha-D-ribose 1-diphosphate (R01229, EC 2.4.2.22, 2.4.2.8). Catalysed by hypoxanthine phosphoribosyltransferase: hpt (DJ92_1918), hpt (DJ92_2657); xanthine phosphoribosyltransferase: xpt (DJ92_4220).
* Xanthosine <=> Xanthine. Xanthosine + H2O <=> Xanthine + D-Ribose (R02143, EC 3.2.2.1). Catalysed by purine nucleosidase: DJ92_5166, DJ92_533.
* Xanthine <=> Xanthosine 5'-phosphate. Xanthosine 5'-phosphate + Diphosphate <=> Xanthine + 5-Phospho-alpha-D-ribose 1-diphosphate (R02142, EC 2.4.2.22, 2.4.2.8). Catalysed by hypoxanthine phosphoribosyltransferase: hpt; xanthine phosphoribosyltransferase: xpt.
* Xanthosine 5'-phosphate <=> Xanthosine. Xanthosine 5'-phosphate + H2O <=> Xanthosine + Orthophosphate (R02719, EC 3.1.3.5). Catalysed by 5'-nucleotidase: DJ92_1196, DJ92_2071, DJ92_4092.
* Xanthosine <=> Xanthine. Xanthosine + Orthophosphate <=> Xanthine + alpha-D-Ribose 1-phosphate (R02297, EC 2.4.2.1). Catalysed by purine-nucleoside phosphorylase: DJ92_1181; purine-nucleoside phosphorylase: deoD.
* dGTP <=> dGMP. dGTP + H2O <=> dGMP + Diphosphate (R01855, EC 3.6.1.-). Catalysed by XTP/dITP diphosphohydrolase: rdgB (DJ92_1578).
* Deoxyguanosine <=> dGMP. ATP + Deoxyguanosine <=> ADP + dGMP (R01967, EC 2.7.1.113). Catalysed by deoxyguanosine kinase: dgk (DJ92_2605).
* Deoxyguanosine <=> dGMP. dGMP + H2O <=> Deoxyguanosine + Orthophosphate (R01968, EC 3.1.3.5). Catalysed by 5'-nucleotidase: DJ92_1196, DJ92_2071, DJ92_4092.
* Deoxyguanosine <=> Guanine. Deoxyguanosine + Orthophosphate <=> Guanine + 2-Deoxy-D-ribose 1-phosphate (R01969, EC 2.4.2.1). Catalysed by purine-nucleoside phosphorylase: DJ92_1181; purine-nucleoside phosphorylase: deoD.
* GTP <=> dGTP. GTP + Formate <=> dGTP + CO2 + H2O (R11633, EC 1.1.98.6). Catalysed by ribonucleoside-triphosphate reductase (formate): nrdD (DJ92_577).
* Dihydrofolate <=> Folate. Dihydrofolate + NAD+ <=> Folate + NADH + H+ (R02235, EC 1.5.1.3). Catalysed by dihydrofolate reductase: dfrD.
* Folate <=> Tetrahydrofolate. Tetrahydrofolate + 2 NAD+ <=> Folate + 2 NADH + 2 H+ (R00937, EC 1.5.1.3). Catalysed by dihydrofolate reductase: dfrD.
* Folinic acid <=> 5,10-Methenyltetrahydrofolate. ATP + Folinic acid + H+ <=> ADP + Orthophosphate + 5,10-Methenyltetrahydrofolate (R02301, EC 6.3.3.2). Catalysed by 5-formyltetrahydrofolate cyclo-ligase: DJ92_1369.
* Tetrahydrofolate <=> 10-Formyltetrahydrofolate. L-Methionyl-tRNA + 10-Formyltetrahydrofolate <=> Tetrahydrofolate + N-Formylmethionyl-tRNA (R03940, EC 2.1.2.9). Catalysed by methionyl-tRNA formyltransferase: fmt (DJ92_953).
* Tetrahydrofolate <=> 5,10-Methenyltetrahydrofolate. 5'-Phosphoribosylglycinamide + 5,10-Methenyltetrahydrofolate + H2O <=> 5'-Phosphoribosyl-N-formylglycinamide + Tetrahydrofolate (R04326, EC 2.1.2.2). Catalysed by phosphoribosylglycinamide formyltransferase 1: purN, DJ92_3824.
* Folate <=> Tetrahydrofolate. Tetrahydrofolate + 2 NADP+ <=> Folate + 2 NADPH + 2 H+ (R00940, EC 1.5.1.3). Catalysed by dihydrofolate reductase: dfrD.
* Dihydrofolate <=> Folate. Dihydrofolate + NADP+ <=> Folate + NADPH + H+ (R02236, EC 1.5.1.3). Catalysed by dihydrofolate reductase: dfrD.
* L-Methionine <=> 4-Methylthio-2-oxobutanoic acid. L-Methionine + H2O + Oxygen <=> 4-Methylthio-2-oxobutanoic acid + Ammonia + Hydrogen peroxide (R00648, EC 1.4.3.2). Catalysed by L-amino-acid oxidase: DJ92_4579.
* L-Methionine <=> Methanethiol. O-Acetyl-L-homoserine + Methanethiol <=> L-Methionine + Acetate (R00651, EC 2.5.1.49). Catalysed by O-acetylhomoserine (thiol)-lyase: DJ92_2495.
* Thiosulfate <=> Sulfite. Thiosulfate + Cyanide ion <=> Sulfite + Thiocyanate (R01931, EC 2.8.1.1). Catalysed by thiosulfate/3-mercaptopyruvate sulfurtransferase: DJ92_4227.
* P1,P4-Bis(5'-adenosyl)tetraphosphate <=> ADP. P1,P4-Bis(5'-adenosyl)tetraphosphate + H2O <=> 2 ADP (R00125, EC 3.6.1.41). Catalysed by bis(5'-nucleosyl)-tetraphosphatase (symmetrical): DJ92_1436.
* Adenosine <=> Adenine. Adenosine + H2O <=> Adenine + D-Ribose (R01245, EC 3.2.2.1). Catalysed by purine nucleosidase: DJ92_5166, DJ92_533.
* Adenosine <=> Adenine. Adenosine + Orthophosphate <=> Adenine + alpha-D-Ribose 1-phosphate (R01561, EC 2.4.2.1). Catalysed by purine-nucleoside phosphorylase: DJ92_1181; purine-nucleoside phosphorylase: deoD; purine-nucleoside/S-methyl-5'-thioadenosine phosphorylase / adenosine deaminase: DJ92_992.
* AMP <=> Adenine. AMP + Diphosphate <=> Adenine + 5-Phospho-alpha-D-ribose 1-diphosphate (R00190, EC 2.4.2.7). Catalysed by adenine phosphoribosyltransferase: apt (DJ92_1507).
* dATP <=> dADP. dATP + Pyruvate <=> dADP + Phosphoenolpyruvate (R01138, EC 2.7.1.40). Catalysed by pyruvate kinase: pyk.
* dADP <=> dAMP. ATP + dAMP <=> ADP + dADP (R01547, EC 2.7.4.3). Catalysed by adenylate kinase: adk.
* dAMP <=> Deoxyadenosine. dAMP + H2O <=> Deoxyadenosine + Orthophosphate (R02088, EC 3.1.3.5). Catalysed by 5'-nucleotidase: DJ92_1196, DJ92_2071, DJ92_4092.
* Deoxyadenosine <=> Adenine. Deoxyadenosine + Orthophosphate <=> Adenine + 2-Deoxy-D-ribose 1-phosphate (R02557, EC 2.4.2.1). Catalysed by purine-nucleoside phosphorylase: DJ92_1181; purine-nucleoside phosphorylase: deoD.
* dAMP <=> Deoxyadenosine. ATP + Deoxyadenosine <=> ADP + dAMP (R02089, EC 2.7.1.76). Catalysed by deoxyadenosine/deoxycytidine kinase: dck (DJ92_2604).
* ATP <=> dATP. ATP + Formate <=> dATP + CO2 + H2O (R11634, EC 1.1.98.6). Catalysed by ribonucleoside-triphosphate reductase (formate): nrdD.
* L-Methionine <=> Methanethiol. L-Methionine + H2O <=> Methanethiol + Ammonia + 2-Oxobutanoate (R00654, EC 4.4.1.11). Catalysed by methionine-gamma-lyase: megL (DJ92_1747).
* L-Methionine <=> L-Methionine S-oxide. L-Methionine + Thioredoxin disulfide + H2O <=> L-Methionine S-oxide + Thioredoxin (R02025, EC 1.8.4.14). Catalysed by L-methionine (R)-S-oxide reductase: DJ92_1746.
* Cob(I)yrinate a,c diamide <=> Adenosyl cobyrinate a,c diamide. Cob(I)yrinate a,c diamide + ATP <=> Adenosyl cobyrinate a,c diamide + Triphosphate (R05220, EC 2.5.1.17). Catalysed by cob(I)alamin adenosyltransferase: yvqK.
* 1-(5'-Phosphoribosyl)-5-amino-4-imidazolecarboxamide <=> 5-Amino-4-imidazolecarboxyamide. 1-(5'-Phosphoribosyl)-5-amino-4-imidazolecarboxamide + Diphosphate <=> 5-Amino-4-imidazolecarboxyamide + 5-Phospho-alpha-D-ribose 1-diphosphate (R04378, EC 2.4.2.7). Catalysed by adenine phosphoribosyltransferase: apt.
* Inosine <=> Hypoxanthine. Inosine + H2O <=> Hypoxanthine + D-Ribose (R01770, EC 3.2.2.1). Catalysed by purine nucleosidase: DJ92_5166, DJ92_533.
* Hypoxanthine <=> Deoxyinosine. Deoxyinosine + Orthophosphate <=> Hypoxanthine + 2-Deoxy-D-ribose 1-phosphate (R02748, EC 2.4.2.1). Catalysed by purine-nucleoside phosphorylase: DJ92_1181; purine-nucleoside phosphorylase: deoD.
* IMP <=> Hypoxanthine. IMP + Diphosphate <=> Hypoxanthine + 5-Phospho-alpha-D-ribose 1-diphosphate (R01132, EC 2.4.2.8). Catalysed by hypoxanthine phosphoribosyltransferase: hpt.
* IMP <=> GMP. IMP + Ammonia + NADP+ <=> GMP + NADPH + H+ (R01134, EC 1.7.1.7). Catalysed by GMP reductase: guaC (DJ92_2548).
* Dimethylallyl diphosphate <=> tRNA containing 6-isopentenyladenosine. Dimethylallyl diphosphate + tRNA adenine <=> Diphosphate + tRNA containing 6-isopentenyladenosine (R01122, EC 2.5.1.75). Catalysed by tRNA dimethylallyltransferase: miaA (DJ92_691).
* 3-Methyl-2-oxobutanoic acid <=> L-Valine. L-Valine + H2O + NAD+ <=> 3-Methyl-2-oxobutanoic acid + Ammonia + NADH + H+ (R01434, EC 1.4.1.9). Catalysed by leucine dehydrogenase: ldh (DJ92_1264).
* 3-Methyl-2-oxobutanoic acid <=> [Dihydrolipoyllysine-residue (2-methylpropanoyl)transferase] S-(2-methylpropanoyl)dihydrolipoyllysine. 3-Methyl-2-oxobutanoic acid + Enzyme N6-(lipoyl)lysine <=> [Dihydrolipoyllysine-residue (2-methylpropanoyl)transferase] S-(2-methylpropanoyl)dihydrolipoyllysine + CO2 (R01701, EC 1.2.4.4). Catalysed by 2-oxoisovalerate dehydrogenase E1 component subunit alpha: bfmBAA; 2-oxoisovalerate dehydrogenase E1 component subunit beta: bfmBAB.
* 2-Oxobutanoate <=> Propanoyl-CoA. 2-Oxobutanoate + CoA <=> Propanoyl-CoA + Formate (R06987, EC 2.3.1.54). Catalysed by formate C-acetyltransferase: pflB.
* 2-Oxobutanoate <=> 2-(alpha-Hydroxypropyl)thiamine diphosphate. 2-Oxobutanoate + Thiamin diphosphate <=> 2-(alpha-Hydroxypropyl)thiamine diphosphate + CO2 (R10996, EC 1.2.4.4). Catalysed by 2-oxoisovalerate dehydrogenase E1 component subunit alpha: bfmBAA; 2-oxoisovalerate dehydrogenase E1 component subunit beta: bfmBAB.
* 2-(alpha-Hydroxypropyl)thiamine diphosphate <=> Enzyme N6-(S-propyldihydrolipoyl)lysine. 2-(alpha-Hydroxypropyl)thiamine diphosphate + Enzyme N6-(lipoyl)lysine <=> Enzyme N6-(S-propyldihydrolipoyl)lysine + Thiamin diphosphate (R10997, EC 1.2.4.4). Catalysed by 2-oxoisovalerate dehydrogenase E1 component subunit alpha: bfmBAA; 2-oxoisovalerate dehydrogenase E1 component subunit beta: bfmBAB.
* (S)-3-Methyl-2-oxopentanoic acid <=> L-Isoleucine. L-Isoleucine + NAD+ + H2O <=> (S)-3-Methyl-2-oxopentanoic acid + Ammonia + NADH + H+ (R02196, EC 1.4.1.9). Catalysed by leucine dehydrogenase: ldh.
* (S)-3-Methyl-2-oxopentanoic acid <=> [Dihydrolipoyllysine-residue (2-methylpropanoyl)transferase] S-(2-methylbutanoyl)dihydrolipoyllysine. (S)-3-Methyl-2-oxopentanoic acid + Enzyme N6-(lipoyl)lysine <=> [Dihydrolipoyllysine-residue (2-methylpropanoyl)transferase] S-(2-methylbutanoyl)dihydrolipoyllysine + CO2 (R04225, EC 1.2.4.4). Catalysed by 2-oxoisovalerate dehydrogenase E1 component subunit alpha: bfmBAA; 2-oxoisovalerate dehydrogenase E1 component subunit beta: bfmBAB.
* (S)-2-Methylbutanoyl-CoA <=> [Dihydrolipoyllysine-residue (2-methylpropanoyl)transferase] S-(2-methylbutanoyl)dihydrolipoyllysine. (S)-2-Methylbutanoyl-CoA + Enzyme N6-(dihydrolipoyl)lysine <=> CoA + [Dihydrolipoyllysine-residue (2-methylpropanoyl)transferase] S-(2-methylbutanoyl)dihydrolipoyllysine (R03174, EC 2.3.1.168). Catalysed by 2-oxoisovalerate dehydrogenase E2 component (dihydrolipoyl transacylase): DJ92_1259.
* D-Fructose 1-phosphate <=> Glycerone phosphate. D-Fructose 1-phosphate <=> Glycerone phosphate + D-Glyceraldehyde (R02568, EC 4.1.2.13). Catalysed by fructose-bisphosphate aldolase, class II: fba.
* D-Fructose 1-phosphate <=> D-Fructose 1,6-bisphosphate. ATP + D-Fructose 1-phosphate <=> ADP + D-Fructose 1,6-bisphosphate (R13203, EC 2.7.1.56). Catalysed by 1-phosphofructokinase: pfkB (DJ92_695).
* D-Fructose <=> D-Fructose 1-phosphate. Protein N(pi)-phospho-L-histidine + D-Fructose <=> Protein histidine + D-Fructose 1-phosphate (R03232, EC 2.7.1.202). Catalysed by fructose PTS system EIIBC or EIIC component: fruA (DJ92_694).
* alpha-D-Glucose <=> beta-D-Glucose (R01602, EC 5.1.3.3). Catalysed by aldose 1-epimerase: DJ92_1889.
* beta-D-Glucose <=> beta-D-Glucose 6-phosphate. ATP + beta-D-Glucose <=> ADP + beta-D-Glucose 6-phosphate (R01600, EC 2.7.1.2). Catalysed by glucokinase: glcK.
* alpha-D-Glucose <=> Dextrin. Dextrin + H2O <=> D-Glucose + Dextrin (R01791, EC 3.2.1.10). Catalysed by oligo-1,6-glucosidase: malL (DJ92_1108).
* alpha-D-Glucose 6-phosphate <=> alpha-D-Glucose. Protein N(pi)-phospho-L-histidine + D-Glucose <=> Protein histidine + alpha-D-Glucose 6-phosphate (R02738, EC 2.7.1.199). Catalysed by sugar PTS system EIIA component: crr (DJ92_2414); glucose PTS system EIICBA or EIICB component: ptsG (DJ92_1145).
* CTP <=> CMP. CTP + H2O <=> CMP + Diphosphate (R00515, EC 3.6.1.-). Catalysed by nucleoside triphosphate pyrophosphatase: maf (DJ92_1552).
* CMP <=> Cytidine. CMP + H2O <=> Cytidine + Orthophosphate (R00511, EC 3.1.3.5). Catalysed by 5'-nucleotidase: DJ92_1196, DJ92_2071, DJ92_4092.
* Cytidine <=> Uridine. Cytidine + H2O <=> Uridine + Ammonia (R01878, EC 3.5.4.5). Catalysed by cytidine deaminase: cdd (DJ92_1405), cdd (DJ92_4448).
* Cytidine <=> Cytosine. Cytidine + Orthophosphate <=> Cytosine + alpha-D-Ribose 1-phosphate (R02296, EC 2.4.2.2). Catalysed by pyrimidine-nucleoside phosphorylase: pdp.
* CMP <=> Cytidine. ATP + Cytidine <=> ADP + CMP (R00513, EC 2.7.1.48). Catalysed by uridine kinase: udk (DJ92_1479), DJ92_4334, DJ92_75.
* CMP <=> Cytidine. UTP + Cytidine <=> UDP + CMP (R00516). Catalysed by uridine kinase: udk, DJ92_4334, DJ92_75.
* CMP <=> Cytidine. GTP + Cytidine <=> GDP + CMP (R00517, EC 2.7.1.48). Catalysed by uridine kinase: udk, DJ92_4334, DJ92_75.
* CMP <=> Cytidine. dATP + Cytidine <=> dADP + CMP (R01548). Catalysed by uridine kinase: udk, DJ92_4334, DJ92_75.
* CMP <=> Cytidine. dGTP + Cytidine <=> dGDP + CMP (R02091). Catalysed by uridine kinase: udk, DJ92_4334, DJ92_75.
* CMP <=> Cytidine. dCTP + Cytidine <=> dCDP + CMP (R02371). Catalysed by uridine kinase: udk, DJ92_4334, DJ92_75.
* CMP <=> Cytidine. dUTP + Cytidine <=> dUDP + CMP (R02372). Catalysed by uridine kinase: udk, DJ92_4334, DJ92_75.
* CDP <=> CMP. ATP + CMP <=> ADP + CDP (R00512, EC 2.7.4.25). Catalysed by CMP/dCMP kinase: cmk (DJ92_4144).
* dUDP <=> dUMP. ATP + dUMP <=> ADP + dUDP (R02098, EC 2.7.4.9). Catalysed by dTMP kinase: tmk.
* dUMP <=> dCMP. dCMP + H2O <=> dUMP + Ammonia (R01663, EC 3.5.4.12). Catalysed by dCMP deaminase: DJ92_1431.
* dUTP <=> UTP. UTP + Formate <=> dUTP + CO2 + H2O (R11635, EC 1.1.98.6). Catalysed by ribonucleoside-triphosphate reductase (formate): nrdD.
* CTP <=> dCTP. CTP + Formate <=> dCTP + CO2 + H2O (R11636, EC 1.1.98.6). Catalysed by ribonucleoside-triphosphate reductase (formate): nrdD.
* L-Lysine <=> (3S)-3,6-Diaminohexanoate (R00461, EC 5.4.3.2). Catalysed by lysine 2,3-aminomutase: ablA (DJ92_4852).
* Glutaryl-CoA <=> Glutaconyl-1-CoA. Glutaryl-CoA + Acceptor <=> Glutaconyl-1-CoA + Reduced acceptor (R05579, EC 1.3.99.32). Catalysed by glutaryl-CoA dehydrogenase (non-decarboxylating): DJ92_4005.

The pathway described above: Metabolic pathways - Bacillus pseudomycoides 219298
KEGG pathway bmyc01100
